Synechocystis-fame.v1 (cnapy-org/metabolic-pathway-maps): Glycolysis / Gluconeogenesis
Organism: an organism or community that the file does not name
21 reactions.
The model file names no subsystems; reactions are grouped by the subsystem or pathway that their identifiers have in BiGG, VMH, KEGG or MetaCyc, so a group may be only a fragment of its pathway.

- ATP + D-Glucose → ADP + H+ + D-Glucose 6-phosphate in the cytosol. Glucokinase, no gene assigned.
- D-Glycerate 2-phosphate ⇌ H2O + Phosphoenolpyruvate in the cytosol. enolase (EC 4.2.1.11), no gene assigned.
- ADP + H+ + Phosphoenolpyruvate → ATP + Pyruvate in the cytosol. pyruvate kinase (EC 2.7.1.40), no gene assigned.
- NAD+ + CoA + Pyruvate → NADH + CO2 + Acetyl-CoA in the cytosol. pyruvate dehydrogenase (EC 1.2.1, 1.2.1.51, 1.2.4.1), no gene assigned.
- ATP + H2O + Pyruvate → 2 H+ + Phosphate + AMP + Phosphoenolpyruvate in the cytosol. phosphoenolpyruvate synthase (EC 2.7.9.2), no gene assigned.
- CoA + Pyruvate + 2 Oxidized ferredoxin → H+ + CO2 + Acetyl-CoA + 2 Reduced ferredoxin in the cytosol. Pyruvate-ferredoxin oxidoreductase (EC 1.2.7.1, 1.2.7.11), no gene assigned.
- D-Glycerate 2-phosphate ⇌ 3-Phospho-D-glycerate in the cytosol. phosphoglycerate mutase (EC 5.4.2.1, 5.4.2.11, 5.4.2.12), no gene assigned.
- ATP + 3-Phospho-D-glycerate ⇌ ADP + 3-Phospho-D-glyceroyl phosphate in the cytosol. phosphoglycerate kinase (EC 2.7.2.3), no gene assigned.
- 3-Phospho-D-glyceroyl phosphate ⇌ H+ + 2,3-Disphospho-D-glycerate in the cytosol. Diphosphoglyceromutase (EC 5.4.2.4), no gene assigned.
- ATP + D-Glucose → ADP + D-Glucose 6-phosphate + H+ in the cytosol. hexokinase (D-glucose_ATP) (EC 2.7.1.1, 2.7.1.2), no gene assigned.
- D-Glucose 6-phosphate ⇌ D-Fructose 6-phosphate in the cytosol. Glucose-6-phosphate isomerase (EC 5.3.1.9), no gene assigned.
- ATP + D-Fructose 6-phosphate → ADP + H+ + D-Fructose 1,6-bisphosphate in the cytosol. Phosphofructokinase (EC 2.7.1.11), no gene assigned.
- D-Fructose 1,6-bisphosphate ⇌ Glyceraldehyde 3-phosphate + Dihydroxyacetone phosphate in the cytosol. fructose-bisphosphate aldolase (EC 4.1.2.13), no gene assigned.
- Dihydroxyacetone phosphate ⇌ Glyceraldehyde 3-phosphate in the cytosol. triose-phosphate isomerase (EC 5.3.1.1), no gene assigned.
- H2O + D-Fructose 1,6-bisphosphate → Phosphate + D-Fructose 6-phosphate in the cytosol. fructose-bisphosphatase (EC 3.1.3.11), no gene assigned.
- NADP+ + Ethanol ⇌ H+ + NADPH + Acetaldehyde in the cytosol. alcohol dehydrogenase (ethanol, NADP) (EC 1.1.1.1, 1.1.1.184, 1.1.1.2), no gene assigned.
- Phosphate + Glycogen → D-Glucose 1-phosphate in the cytosol. glycogen phosphorylase, no gene assigned.
- ATP + H+ + D-Glucose 1-phosphate → Diphosphate + ADPglucose in the cytosol. glucose-1-phosphate adenylyltransferase (EC 2.7.7.27), no gene assigned.
- ADPglucose → ADP + H+ + Glycogen in the cytosol. glycogen synthase (ADPGlc) (EC 2.4.1.21), no gene assigned.
- Glycogen → branching glycogen in the cytosol. 1,4-alpha-glucan branching enzyme (glycogen -> bglycogen) (EC 2.4.1.18), no gene assigned.
- Phosphate + branching glycogen → D-Glucose 1-phosphate in the cytosol. glycogen phosphorylase (EC 2.4.1.1), no gene assigned.